Tryptophan metabolism in Acinetobacter baumannii (strain AYE)
Subsystem of Path2Models BMID000000141405, a genome-scale metabolic model of Acinetobacter baumannii (strain AYE). It holds 19 reactions and 30 genes.
The model assigns no subsystems; reactions are grouped by the KEGG pathway of their KEGG reaction, so a group may be only a fragment of its pathway. Arrows are two-way because the pipeline did not curate directions.

reaction | equation | compartment | EC | gene rule | PMID
(S)-3-Hydroxybutanoyl-CoA hydro-lyase | H2O + crotonoyl-CoA(4-) <-> (S)-3-hydroxybutanoyl-CoA(4-) | intracellular | 4.2.1.-, 4.2.1.116, 4.2.1.17, 4.2.1.55 | ABAYE0628 or ABAYE2370 or ABAYE3470 or ABAYE3764 | -
(S)-3-Hydroxybutanoyl-CoA:NAD+ oxidoreductase | H(+) + NADH(2-) + acetoacetyl-CoA(4-) <-> (S)-3-hydroxybutanoyl-CoA(4-) + NAD(+) | intracellular | 1.1.1.157, 1.1.1.211, 1.1.1.35 | ABAYE0628 or ABAYE3470 or ABAYE2306 or ABAYE2368 | -
2-oxoadipate dehydrogenase complex | CoA + 2-oxoadipate(2-) + NAD(+) <-> NADH(2-) + CO(2) + glutaryl-CoA(5-) | intracellular | 1.2.1.52, 1.2.4.2, 1.8.1.4, 2.3.1.61 | ABAYE0780 | -
Glutaryl-CoA:(acceptor) 2,3-oxidoreductase (decarboxylating) | CO(2) + crotonoyl-CoA(4-) + a reduced electron-transfer flavoprotein <-> Electron-transferring flavoprotein + glutaryl-CoA(5-) | intracellular | 1.3.8.6, 1.3.99.7 | ABAYE3097 | -
3-(indol-3-yl)pyruvate carboxy-lyase [(2-indol-3-yl)acetaldehyde-forming] | H(+) + 3-(indol-3-yl)pyruvate <-> CO(2) + indole-3-acetaldehyde | intracellular | 4.1.1.43, 4.1.1.74 | ABAYE1030 | -
L-tryptophan:oxygen 2-oxidoreductase (decarboxylating) | dioxygen + L-tryptophan zwitterion <-> CO(2) + H2O + indole-3-acetamide | intracellular | 1.13.12.3 | - | -
Indole-3-acetamide amidohydrolase | H2O + indole-3-acetamide <-> NH4(+) + indole-3-acetate | intracellular | 3.5.1.4 | ABAYE1700 or MetaCyc_GJXF_1652_MONOMER or MetaCyc_GJXF_1741_MONOMER or MetaCyc_GJXF_2333_MONOMER | -
Indole-3-acetaldehyde:NAD+ oxidoreductase | H2O + indole-3-acetaldehyde + NAD(+) <-> 2 H(+) + NADH(2-) + indole-3-acetate | intracellular | 1.2.1.3 | ABAYE1460 or ABAYE2333 or MetaCyc_GJXF_1011_MONOMER or MetaCyc_GJXF_1425_MONOMER or MetaCyc_GJXF_2249_MONOMER or MetaCyc_GJXF_2288_MONOMER or MetaCyc_GJXF_2733_MONOMER | -
5-Hydroxyindoleacetaldehyde:NAD+ oxidoreductase | 2 H(+) + NADH(2-) + (5-hydroxyindol-3-yl)acetate <-> (5-hydroxyindol-3-yl)acetaldehyde + H2O + NAD(+) | intracellular | 1.2.1.3 | ABAYE1460 or ABAYE2333 or MetaCyc_GJXF_1011_MONOMER or MetaCyc_GJXF_1425_MONOMER or MetaCyc_GJXF_2249_MONOMER or MetaCyc_GJXF_2288_MONOMER or MetaCyc_GJXF_2733_MONOMER | -
5-hydroxyindoleacetaldehyde:oxygen oxidoreductase | H(+) + (5-hydroxyindol-3-yl)acetate + hydrogen peroxide <-> (5-hydroxyindol-3-yl)acetaldehyde + H2O + dioxygen | intracellular | 1.2.3.1 | ABAYE1460 or ABAYE2333 | -
R02670 | 2 H(+) + 2 hydrogen peroxide + 2 superoxide + Cinnavalininate <-> 2 3-hydroxyanthranilate + 4 dioxygen | intracellular | 1.11.1.21, 1.11.1.6 | ABAYE2270 or ABAYE2342 or ABAYE3366 | -
3-Hydroxy-L-kynurenine hydrolase | H2O + 3-hydroxy-L-kynurenine zwitterion <-> H(+) + L-alanine zwitterion + 3-hydroxyanthranilate | intracellular | 3.7.1.3 | ABAYE1599 or MetaCyc_GJXF_1556_MONOMER | -
3-Hydroxyanthranilate:oxygen 3,4-oxidoreductase (decyclizing) | H(+) + cis,cis-2-amino-3-(3-oxoprop-1-enyl)but-2-enedioate <-> 3-hydroxyanthranilate + dioxygen | intracellular | 1.13.11.6 | - | -
L-Kynurenine,NADPH:oxygen oxidoreductase (3-hydroxylating) | H2O + NADP(+) + 3-hydroxy-L-kynurenine zwitterion <-> H(+) + L-kynurenine zwitterion + dioxygen + NADPH | intracellular | 1.14.13.9 | - | -
L-Kynurenine hydrolase | H2O + L-kynurenine zwitterion <-> H(+) + anthranilate + L-alanine zwitterion | intracellular | 3.7.1.3 | ABAYE1599 or MetaCyc_GJXF_1556_MONOMER | -
Formylkynurenine hydrolase | H(+) + N-formylanthranilate + L-alanine zwitterion <-> N-formyl-L-kynurenine zwitterion + H2O | intracellular | 3.7.1.3 | ABAYE1599 | -
Indole-3-acetamide hydro-lyase | indole-3-acetamide <-> indole-3-acetonitrile + H2O | intracellular | 4.2.1.84 | - | -
Acetyl-CoA:acetyl-CoA C-acetyltransferase | CoA + acetoacetyl-CoA(4-) <-> 2 acetyl-CoA(4-) | intracellular | 2.3.1.16, 2.3.1.9 | ABAYE0629 or ABAYE0638 or ABAYE1513 or ABAYE1916 or ABAYE2307 | -
R04293 | H2O + quinolinate(2-) <-> cis,cis-2-amino-3-(3-oxoprop-1-enyl)but-2-enedioate | intracellular | - | - | -